AGORA2 Bacillus cereus MC118: Fatty acid oxidation
Organism: Bacillus cereus MC118
25 reactions and 35 genes.

- Acetyl-CoA + Butanoyl-CoA <=> 3-Oxohexanoyl-CoA + CoA in the cytosol. acetyl-CoA C-acyltransferase (butanoyl-CoA) (r) (EC 2.3.1.16), encoded by II1_RS05925 or (II1_RS17005 or II1_RS13480 or II1_RS21655 or II1_RS23910) or (II1_RS17005 or WP_002159761.1 or II1_RS21655 or WP_002160646.1 or WP_016100487.1 or WP_002159982.1 or II1_RS13480 or II1_RS23910 or WP_002160913.1).
- Acetyl-CoA + Hexanoyl-CoA (n-C6:0CoA) <=> 3-Oxooctanoyl-CoA + CoA in the cytosol. acetyl-CoA C-acyltransferase (hexanoyl-CoA) (r) (EC 2.3.1.16), encoded by II1_RS05925 or (II1_RS13480 or II1_RS17005 or II1_RS23910 or II1_RS21655).
- Acetyl-CoA + Octanoyl-CoA (n-C8:0CoA) <=> 3-Oxodecanoyl-CoA + CoA in the cytosol. acetyl-CoA C-acyltransferase (octanoyl-CoA) (r) (EC 2.3.1.16), encoded by II1_RS05925 or (II1_RS21655 or II1_RS23910 or II1_RS17005 or II1_RS13480).
- Acetyl-CoA + Decanoyl-CoA (n-C10:0CoA) <=> 3-Oxododecanoyl-CoA + CoA in the cytosol. acetyl-CoA C-acyltransferase (decanoyl-CoA) (r) (EC 2.3.1.16), encoded by II1_RS05925 or (II1_RS21655 or II1_RS23910 or II1_RS17005 or II1_RS13480).
- Acetyl-CoA + Dodecanoyl-CoA (n-C12:0CoA) <=> 3-Oxotetradecanoyl-CoA + CoA in the cytosol. acetyl-CoA C-acyltransferase (dodecanoyl-CoA) (r) (EC 2.3.1.16), encoded by II1_RS05925 or (II1_RS13480 or II1_RS17005 or II1_RS23910 or II1_RS21655).
- Acetyl-CoA + Tetradecanoyl-CoA (n-C14:0CoA) <=> 3-oxopalmitoyl-CoA(4-) + CoA in the cytosol. acetyl-CoA C-acyltransferase (tetradecanoyl-CoA) (r) (EC 2.3.1.16), encoded by II1_RS05925 or (II1_RS21655 or II1_RS23910 or II1_RS17005 or II1_RS13480).
- H2O + O-Acylcarnitine <=> R total + L-Carnitine + H+ in the cytosol. O-Acylcarnitine acylhydrolase, encoded by II1_RS17470.
- Acetyl-CoA + ATP + Bicarbonate => ADP + H+ + Malonyl-CoA + phosphate in the cytosol. Acetyl Coenzyme A Carboxylase (EC 6.4.1.2), encoded by (WP_002157839.1 or WP_002161719.1) or (II1_RS25270 or II1_RS08245 or II1_RS07990).
- acyl carrier protein + Malonyl-CoA <=> CoA + Malonyl-[acyl-carrier protein] in the cytosol. Malonyl Coenzyme A-Acp Transacylase (EC 2.3.1.85), encoded by WP_002160730.1 or II1_RS08965.
- Malonate + Acetyl-ACP <=> Acetate + Malonyl-[acyl-carrier protein] in the cytosol. acetyl-[acyl-carrier-protein]: malonateS-[acyl-carrier-protein]transferase, encoded by WP_002160218.1.
- acyl carrier protein + Acetyl-CoA <=> Acetyl-ACP + CoA in the cytosol. Acetyl Coenzyme A Acp Transacylase (EC 2.3.1.38), encoded by (II1_RS09570 or II1_RS20860) and (II1_RS20400 or II1_RS20395 or II1_RS20865).
- H2O + Palmitoyl-CoA (n-C16:0CoA) => CoA + H+ + Hexadecanoate (n-C16:0) in the cytosol. fatty-acid-CoA thioesterase (hexadecanoate) (EC 3.1.2.2, 3.1.2.22), encoded by WP_002161316.1.
- H2O + Stearoyl-CoA (n-C18:0CoA) => CoA + H+ + octadecanoate (n-C18:0) in the cytosol. fatty-acid-CoA thioesterase (octadecanoate) (EC 3.1.2.2), encoded by WP_002161316.1.
- H2O + Octadecenoyl-CoA (n-C18:1CoA) => CoA + H+ + octadecenoate (n-C18:1) in the cytosol. fatty-acid-CoA thioesterase (octadecenoate), encoded by WP_002161316.1.
- (S)-3-Hydroxyacyl-CoA + NAD+ <=> 3-Oxoacyl-CoA + H+ + NADH in the cytosol. (3S)-3-Hydroxyacyl-CoA:NAD+ oxidoreductase, encoded by II1_RS23900 or WP_002159981.1 or II1_RS13475.
- NADP+ + (R)-3-Hydroxyacyl-CoA <=> 3-Oxoacyl-CoA + H+ + NADPH in the cytosol. (3R)-3-Hydroxyacyl-CoA:NADP+ oxidoreductase, encoded by WP_002086832.1 or II1_RS07795.
- 3-Hydroxybutanoyl-CoA + NADP+ <=> Acetoacetyl-CoA + 2 H+ + NADPH in the cytosol. (S)-3-Hydroxybutanoyl-CoA:NADP+ oxidoreductase, encoded by WP_002113074.1 or II1_RS05930 or II1_RS23900 or WP_002161312.1.
- H2O + alpha-Linolenoyl-CoA => CoA + H+ + alpha-linolenate in the cytosol. Palmitoyl Coenzyme A Hydrolase (EC 3.1.2.2), encoded by WP_002161316.1.
- H2O + timnodonyl coenzyme A => CoA + H+ + timnodonic acid C20:5, n-3 in the cytosol. Palmitoyl Coenzyme A Hydrolase (EC 3.1.2.2), encoded by WP_002161316.1.
- cervonyl coenzyme A + H2O => CoA + cervonic acid, C22:6 n-3 + H+ in the cytosol. Palmitoyl Coenzyme A Hydrolase (EC 3.1.2.2), encoded by WP_002161316.1.
- H2O + linoleic coenzyme A => CoA + H+ + linoleate in the cytosol. Palmitoyl Coenzyme A Hydrolase (EC 3.1.2.2), encoded by WP_002161316.1.
- H2O + gamma-linolenoyl-CoA(4-) => CoA + H+ + gamma-linolenate in the cytosol. Palmitoyl Coenzyme A Hydrolase (EC 3.1.2.2), encoded by WP_002161316.1.
- dihomo-gamma-linolenyl coenzyme A + H2O => CoA + dihomo-gamma-linolenic acid (n-6) + H+ in the cytosol. Palmitoyl Coenzyme A Hydrolase (EC 3.1.2.2), encoded by WP_002161316.1.
- arachidonoyl-CoA(4-) + H2O => arachidonate + CoA + H+ in the cytosol. Palmitoyl Coenzyme A Hydrolase (EC 3.1.2.2), encoded by WP_002161316.1.
- O2 + Palmitoyl-CoA (n-C16:0CoA) + All-trans-Retinol => Retinyl Palmitate + CoA + H2O in the cytosol. Palmitoyl-CoA:retinol O-acyltransferase, encoded by II1_RS10525 or WP_002113123.1.